One subsystem of Generated by homology with MetaCyc database (JunGeng/Microbiota-D3), a genome-scale metabolic model of an organism or community that the file does not name: 3 reactions and 3 genes.

reaction | equation | compartment | EC | gene rule | PMID
alpha-D-glucose-1-phosphate cytidylyltransferase | CTP + alpha-D-glucopyranose 1-phosphate + H+ <-> CDP-alpha-D-glucose + diphosphate | system | 2.7.7.33 | WP_003497567.1 | -
phosphoglucomutase;alpha-phosphoglucomutase | alpha-D-glucopyranose 1-phosphate <-> D-glucose-6-phosphate | system | 5.4.2.2 | WP_003502639.1 | -
myo-inositol 2-dehydrogenase | myo-inositol + NAD+ <-> scyllo-inosose + NADH + H+ | system | 1.1.1.18 | WP_003498215.1 | 20133360

Genes: WP_003497567.1, WP_003502639.1, WP_003498215.1

Subsystem: streptomycin biosynthesis